Purine metabolism in an organism or community that the file does not name
Subsystem of Model Exported from COBRA Toolbox (emilpaulitz/PCM), a genome-scale metabolic model of an organism or community that the file does not name. It holds 26 reactions and 42 genes.

1. 1-(5'-phosphoribosyl)-5-amino-4-(N-succinocarboxamide)-imidazole AMP-lyase, EC 4.3.2.2
   (2S)-2-[5-amino-1-(5-O-phosphonato-beta-D-ribosyl)imidazole-4-carboxamido]succinate -> Fumarate + 5-amino-1-(5-phospho-D-ribosyl)imidazole-4-carboxamide  (chloroplast)

2. ATP:AMP phosphotransferase, EC 2.7.4.3
   Adenosine 5-triphosphate + Adenosine 5-monophosphate <-> 2 Adenosine 5-diphosphate  (chloroplast)

3. ATP:GMP phosphotransferase, EC 2.7.4.8
   Adenosine 5-triphosphate + GMP <-> Adenosine 5-diphosphate + Guanosine diphosphate + 2 H+, proton  (chloroplast)
   Note: Imported from aragem model, gpr from Uniprot

4. 1-(5-phospho-D-ribosyl)-5-amino-4-imidazolecarboxylate carboxy-lyase, EC 4.1.1.21
   H+, proton + 5-amino-1-(5-phosphonato-D-ribosyl)imidazolium-4-carboxylate <-> CO2, carbon dioxide + 5-Aminoimidazole ribonucleotide  (chloroplast)

5. D-Ribose 1,5-phosphomutase, EC 5.4.2.2
   alpha-D-Ribose 1-phosphate <-> 2 H+, proton + D-Ribose 5-phosphate  (chloroplast)
   Genes: AXG93_3751s1040

6. IMP:NAD+ oxidoreductase, EC 1.1.1.205
   H2O, water + NAD+ + H+, proton + Inosine 5-Monophosphate <-> NADH + Xanthosine 5'-phosphate  (chloroplast)
   Note: Evidence and GPR from Uniprot or BRENDA

7. xanthosine-5'-phosphate:ammonia ligase (AMP-forming), EC 6.3.5.2
   Adenosine 5-triphosphate + Ammonia + Xanthosine 5'-phosphate -> Diphosphate, Pyrophosphate + Adenosine 5-monophosphate + 2 H+, proton + GMP  (chloroplast)
   Note: Evidence and GPR from Uniprot or BRENDA

8. AMP aminohydrolase, EC 3.5.4.17, 3.5.4.6
   H2O, water + Adenosine 5-monophosphate + H+, proton -> Ammonia + Inosine 5-Monophosphate  (chloroplast)
   Genes: Potri.006G102000 or Potri.016G119300 or Potri.010G034800
   Note: Evidence and GPR from Uniprot or BRENDA

9. IMP 1,2-hydrolase (decyclizing), EC 3.5.4.10
   H2O, water + Inosine 5-Monophosphate <-> 5-Formamidoimidazole-4-carboxamide ribotide  (chloroplast)
   Genes: AXG93_961s1090

10. IMP_L-Aspartate ligase, EC 6.3.4.4
   Guanosine triphosphate + Aspartate + Inosine 5-Monophosphate -> Orthophosphate + Guanosine diphosphate + 2 H+, proton + adenylo-succinate  (chloroplast)
   Genes: AXG93_1923s1830
   KEGG R01135

11. adenosine aminohydrolase, EC 3.5.4.4
   H2O, water + H+, proton + Adenosine -> Ammonia + Inosine  (chloroplast)
   Genes: Potri.011G000100
   Note: Evidence and GPR from Uniprot or BRENDA

12. inosine:phosphate alpha-D-ribosyltransferase, EC 2.4.2.1
   Orthophosphate + 2 H+, proton + Inosine -> alpha-D-Ribose 1-phosphate + Hypoxanthine  (chloroplast)
   Genes: Potri.001G272700 or Potri.015G038800 or Potri.006G095000 or Potri.005G239900 or Potri.003G126800 or Potri.012G047600 or Potri.001G464400 or Potri.002G167800 or Potri.016G107300 or Potri.009G040200 or Potri.001G104600 or Potri.003G125400 or Potri.016G109300 or Potri.001G272800 or Potri.001G106100 or Potri.011G162500 or Potri.016G033200 or Potri.001G246900 or Potri.009G067200 or Potri.014G094900 or Potri.002G021800 or Potri.009G067100 or Potri.006G035400
   Note: Evidence and GPR from Uniprot or BRENDA

13. adenosine:phosphate alpha-D-ribosyltransferase, EC 2.4.2.1
   Orthophosphate + 2 H+, proton + Adenosine <-> Adenine + alpha-D-Ribose 1-phosphate  (chloroplast)
   Genes: Potri.001G272700 or Potri.015G038800 or Potri.006G095000 or Potri.005G239900 or Potri.003G126800 or Potri.012G047600 or Potri.001G464400 or Potri.002G167800 or Potri.016G107300 or Potri.009G040200 or Potri.001G104600 or Potri.003G125400 or Potri.016G109300 or Potri.001G272800 or Potri.001G106100 or Potri.011G162500 or Potri.016G033200 or Potri.001G246900 or Potri.009G067200 or Potri.014G094900 or Potri.002G021800 or Potri.009G067100 or Potri.006G035400
   Note: Evidence and GPR from Uniprot or BRENDA

14. inosine ribohydrolase, EC 3.2.2.1, 3.2.2.2
   H2O, water + Inosine -> D-Ribose + Hypoxanthine  (chloroplast)
   Genes: Potri.007G144600 or Potri.013G028500 or Potri.010G027000 or Potri.008G197400 or Potri.008G197500
   Note: Evidence and GPR from Uniprot or BRENDA

15. (S)-ureidoglycolate amidohydrolase (decarboxylating), EC 3.5.1.116
   H2O, water + 2 H+, proton + (S)-Ureidoglycolate -> CO2, carbon dioxide + 2 Ammonia + Glyoxylate  (chloroplast)
   Genes: Potri.010G076100
   Note: Evidence and GPR from Uniprot or BRENDA

16. guanosine:phosphate alpha-D-ribosyltransferase, EC 2.4.2.1, 2.4.2.15
   Orthophosphate + 2 H+, proton + Guanosine -> alpha-D-Ribose 1-phosphate + Guanine  (chloroplast)
   Genes: Potri.001G272700 or Potri.015G038800 or Potri.006G095000 or Potri.005G239900 or Potri.003G126800 or Potri.012G047600 or Potri.001G464400 or Potri.002G167800 or Potri.016G107300 or Potri.009G040200 or Potri.001G104600 or Potri.003G125400 or Potri.016G109300 or Potri.001G272800 or Potri.001G106100 or Potri.011G162500 or Potri.016G033200 or Potri.001G246900 or Potri.009G067200 or Potri.014G094900 or Potri.002G021800 or Potri.009G067100 or Potri.006G035400
   Note: Evidence and GPR from Uniprot or BRENDA

17. allantoate amidinohydrolase (decarboxylating), EC 3.5.3.9
   H2O, water + H+, proton + Allantoate -> CO2, carbon dioxide + Ammonia + (S)-Ureidoglycine  (chloroplast)
   Genes: Potri.001G160100
   Note: Evidence and GPR from Uniprot or BRENDA

18. ureidoglycine aminohydrolase;, EC 3.5.3.26
   H2O, water + H+, proton + (S)-Ureidoglycine -> Ammonia + (S)-Ureidoglycolate  (chloroplast)
   Genes: Potri.001G150800 or Potri.003G083600
   Note: Evidence and GPR from Uniprot or BRENDA

19. ATP:guanosine 5'-phosphotransferase, EC 2.7.1.73
   Adenosine 5-triphosphate + H+, proton + Guanosine -> Adenosine 5-diphosphate + GMP  (chloroplast)
   Note: Evidence and GPR from Uniprot or BRENDA

20. N6-(1,2-dicarboxyethyl)AMP AMP-lyase (fumarate-forming), EC 4.3.2.2
   adenylo-succinate -> Adenosine 5-monophosphate + Fumarate  (chloroplast)

21. 5-phosphoribosylamine:diphosphate phospho-alpha-D-ribosyltransferase (glutamate-amidating), EC 2.4.2.14
   Diphosphate, Pyrophosphate + Glutamate + 5-phospho-beta-D-ribosylaminium <-> H2O, water + Glutamine + 5-Phosphoribosyl 1-pyrophosphate  (chloroplast)

22. ATP pyrophosphohydrolase
   H2O, water + Adenosine 5-triphosphate -> Diphosphate, Pyrophosphate + Adenosine 5-monophosphate + H+, proton  (chloroplast)

23. 2'-deoxyadenosine 5'-diphosphate:oxidized-thioredoxin 2'-oxidoreductase, EC 1.17.4.1
   H2O, water + dADP + Thioredoxin disulfide -> Adenosine 5-diphosphate + Thioredoxin  (chloroplast)
   Genes: AXG93_2318s1180
   Note: Evidence and GPR from Uniprot or BRENDA

24. 2'-deoxyguanosine 5'-diphosphate:oxidized-thioredoxin 2'-oxidoreductase, EC 1.17.4.1
   H2O, water + dGDP + Thioredoxin disulfide -> Guanosine diphosphate + 3 H+, proton + Thioredoxin  (chloroplast)
   Genes: AXG93_2318s1180
   Note: Evidence and GPR from Uniprot or BRENDA

25. (S)-allantoin amidohydrolase, EC 3.5.2.5
   H2O, water + (S)-Allantoin -> Allantoate  (chloroplast)
   Genes: Potri.004G041800 or Potri.011G051100
   Note: Evidence and GPR from Uniprot or BRENDA

26. allantoate amidinohydrolase, EC 3.5.3.4
   H2O, water + Allantoate -> Urea + (S)-Ureidoglycolate  (chloroplast)
   Note: Evidence and GPR from Uniprot or BRENDA

Genes: AXG93_961s1090, AXG93_1923s1830, AXG93_3751s1040, AXG93_2318s1180, Potri.011G000100, Potri.010G076100, Potri.004G041800, Potri.011G051100, Potri.001G272700, Potri.015G038800, Potri.006G095000, Potri.005G239900, Potri.003G126800, Potri.012G047600, Potri.001G464400, Potri.002G167800, Potri.016G107300, Potri.009G040200, Potri.001G104600, Potri.003G125400, Potri.016G109300, Potri.001G272800, Potri.001G106100, Potri.011G162500, Potri.016G033200, Potri.001G246900, Potri.009G067200, Potri.014G094900, Potri.002G021800, Potri.009G067100, Potri.006G035400, Potri.001G160100, Potri.006G102000, Potri.016G119300, Potri.010G034800, Potri.001G150800, Potri.003G083600, Potri.007G144600, Potri.013G028500, Potri.010G027000, Potri.008G197400, Potri.008G197500